# Cardiolipin Biosynthesis CL(10:0/10:0/11:0/i-22:0) (SMP0596710)

Organism: Rattus norvegicus
Category: Metabolite Pathway / Metabolic
Propagated by homology from SMP0175339

## Summary
Cardiolipin (CL) is an important component of the inner mitochondrial membrane where it constitutes about 20% of the total lipid composition. It is essential for the optimal function of numerous enzymes that are involved in mitochondrial energy metabolism (Wikipedia). Cardiolipin biosynthesis occurs mainly in the mitochondria, but there also exists an alternative synthesis route for CDP-diacylglycerol that takes place in the endoplasmic reticulum. This second route may supplement this pathway. All membrane-localized enzymes are coloured dark green in the image. First, dihydroxyacetone phosphate (or glycerone phosphate) from glycolysis is used by the cytosolic enzyme glycerol-3-phosphate dehydrogenase [NAD(+)] to synthesize sn-glycerol 3-phosphate. Second, the mitochondrial outer membrane enzyme glycerol-3-phosphate acyltransferase esterifies an acyl-group to the sn-1 position of sn-glycerol 3-phosphate to form 1-acyl-sn-glycerol 3-phosphate (lysophosphatidic acid or LPA). Third, the enzyme 1-acyl-sn-glycerol-3-phosphate acyltransferase converts LPA into phosphatidic acid (PA or 1,2-diacyl-sn-glycerol 3-phosphate) by esterifying an acyl-group to the sn-2 position of the glycerol backbone. PA is then transferred to the inner mitochondrial membrane to continue cardiolipin synthesis. Fourth, magnesium-dependent phosphatidate cytidylyltransferase catalyzes the conversion of PA into CDP-diacylglycerol. Fifth, CDP-diacylglycerol--glycerol-3-phosphate 3-phosphatidyltransferase synthesizes phosphatidylglycerophosphate (PGP). Sixth, phosphatidylglycerophosphatase and protein-tyrosine phosphatase dephosphorylates PGP to form phosphatidylglycerol (PG). Last, cardiolipin synthase catalyzes the synthesis of cardiolipin by transferring a phosphatidyl group from a second CDP-diacylglycerol to PG. It requires a divalent metal cation cofactor.

## References
PMID 15057822, PMID 22673903, PMID 15489334, PMID 15632090